One subsystem of 1263757.3 (emmamglass/PATHGENN), a genome-scale metabolic model of Mycoplasmoides pneumoniae 54524: 7 reactions and 6 genes.
The model file names no subsystems; reactions are grouped by the subsystem or pathway that their identifiers have in BiGG, VMH, KEGG or MetaCyc, so a group may be only a fragment of its pathway.
The model names genes by KEGG entries, such as lagg:B0E33_10030. These are probably homologs, not this organism's own genes.

1. 4-Guanidinobutanamide amidohydrolase, EC 3.5.1.4
   4-Guanidinobutanamide + H2O => 4-Guanidinobutanoate + NH3  (cytosol)
   Genes: lagg:B0E33_10030

2. 1-pyrroline-5-carboxylate reductase, EC 1.5.1.2
   L-Proline + NADP <=> 1-Pyrroline-5-carboxylate + NADPH + 2 H+  (cytosol)
   Genes: tphg:FUT81_06700

3. 1-pyrroline-5-carboxylate reductase, EC 1.5.1.2
   NAD + L-Proline <=> NADH + 2 H+ + 1-Pyrroline-5-carboxylate  (cytosol)
   Genes: tphg:FUT81_06700

4. HPROa, EC 1.5.1.2
   trans-4-Hydroxy-L-proline + NAD <=> 3-Hydroxy-L-1-pyrroline-5-carboxylate + NADH + 2 H+  (cytosol)
   Genes: tphg:FUT81_06700

5. L-hydroxyproline dehydrogenase (NADP), EC 1.5.1.2
   NADP + trans-4-Hydroxy-L-proline <=> NADPH + 2 H+ + 3-Hydroxy-L-1-pyrroline-5-carboxylate  (cytosol)
   Genes: tphg:FUT81_06700

6. ARGININE-DEIMINASE-RXN, EC 3.5.3.6
   L-Arginine + H2O => Citrulline + NH3  (cytosol)
   Genes: mfm:MfeM64YM_0523 or mpn:MPN560 or mpm:MPNA3040

7. Carbamoyl-phosphate:L-ornithine carbamoyltransferase, EC 2.1.3.3
   Ornithine + Carbamoylphosphate => Phosphate + H+ + Citrulline  (cytosol)
   Genes: mpb:C985_01020

Genes: lagg:B0E33_10030, tphg:FUT81_06700, mfm:MfeM64YM_0523, mpn:MPN560, mpm:MPNA3040, mpb:C985_01020

Subsystem: Arginine and proline metabolism